AGORA2 Streptococcus mutans DSM 20523: Thiamine metabolism
Organism: Streptococcus mutans DSM 20523
6 reactions and 10 genes.

- Adenylyl-[ThiS protein] + S-sulfanylcysteine-[IscS protein] + Nicotinamide adenine dinucleotide phosphate - reduced <-> AMP + HS-[IscS protein] + Nicotinamide adenine dinucleotide phosphate + Thiocarboxy-[ThiS protein] in the cytosol. tRNA uracil 4-sulfurtransferase, encoded by 1123310.3.33_21.peg.
- Water + thiamine(1+) triphosphate(4-) -> proton + hydrogenphosphate + Thiamine diphosphate in the cytosol. Thiamine-Triphosphatase (EC 3.6.1.28), encoded by hisE [WP_002263183.1].
- ATP + L-cysteine + 1-deoxy-D-xylulose 5-phosphate + L-tyrosine -> 4-Hydroxy-benzyl alcohol + 4-Methyl-5-(2-phosphoethyl)-thiazole + L-alanine + AMP + Carbon dioxide + Water + proton + Diphosphate in the cytosol. thiazole phosphate synthesis, encoded by unknown genes and (B093_RS0104985 or I6L88_RS07735 [WP_002271229.1] or I6L88_RS04155 [WP_002262287.1]) and unknown genes.
- ATP + Thiamin -> AMP + proton + Thiamine diphosphate in the cytosol. Thiamin Pyrophosphokinase (Ec 2.7.6.2), encoded by B093_RS0102415.
- Water + Thiamin -> 4-Amino-5-hydroxymethyl-2-methylpyrimidine + 4-Methyl-5-(2-hydroxyethyl)-thiazole + proton in the cytosol. thiaminase (EC 3.5.99.2), encoded by nagB [WP_002261905.1] or B093_RS0101095.
- ATP + Thiamin monophosphate -> ADP + Thiamine diphosphate in the cytosol. thiamine-phosphate kinase (EC 2.7.4.16), encoded by B093_RS0107330 or I6L88_RS04630 [WP_002280026.1].